16bestgem Phaeodactylum tricornutum: assimilatory sulfate reduction III
Organism: Phaeodactylum tricornutum
3 reactions and 13 genes.

1. ATP:sulfate adenylyltransferase
   ATP + H+ + sulfate ⇌ adenosine 5'-phosphosulfate + diphosphate  (cytosol)
   Genes: (PHATRDRAFT_41282 and PHATRDRAFT_40048) or (PHATRDRAFT_42282) or (PHATRDRAFT_bd1162 and PHATRDRAFT_45714) or (PHATRDRAFT_19901) or (PHATRDRAFT_41282 and PHATRDRAFT_40048 and PHATRDRAFT_50212 and PHATRDRAFT_48316)

2. AMP,sulfite:thioredoxin-disulfide oxidoreductase (adenosine-5'-phosphosulfate-forming)
   adenosine 5'-phosphosulfate + a reduced thioredoxin → sulfite + AMP + an oxidized thioredoxin + 2 H+  (cytosol)
   Genes: (PHATR_10518 and PHATR_25956) or (PHATR_10518)

3. hydrogen-sulfide:NADP+ oxidoreductase
   sulfite + 3 NADPH + 5 H+ → hydrogen sulfide + 3 NADP+ + 3 H2O  (cytosol)
   Genes: (PHATRDRAFT_24374) or (PHATR_54175) or (PHATRDRAFT_19659)

Genes: PHATR_10518, PHATR_25956, PHATRDRAFT_41282, PHATRDRAFT_40048, PHATRDRAFT_42282, PHATRDRAFT_bd1162, PHATRDRAFT_45714, PHATRDRAFT_19901, PHATRDRAFT_50212, PHATRDRAFT_48316, PHATRDRAFT_24374, PHATR_54175, PHATRDRAFT_19659